One subsystem of KBase model GCF_000504125.1, a genome-scale metabolic model of Enterococcus mundtii QU 25: 4 reactions and 14 genes.
The model file names no subsystems; reactions are grouped by the subsystem or pathway that their identifiers have in BiGG, VMH, KEGG or MetaCyc, so a group may be only a fragment of its pathway.

1. Lactose galactohydrolase, EC 3.2.1.108, 3.2.1.23
   H2O + LACT <=> D-Glucose + Galactose  (cytosol)
   Genes: EMQU_RS07805 or (EMQU_RS11195 and EMQU_RS11350) or EMQU_RS07800

2. Acetyl-CoA:maltose O-acetyltransferase, EC 2.3.1.79
   Acetyl-CoA + Maltose => CoA + Acetyl-maltose  (cytosol)
   Genes: EMQU_RS00880

3. D-Mannitol-1-phosphate:NAD+ 5-oxidoreductase, EC 1.1.1.17
   NAD + D-mannitol-1-phosphate <=> NADH + H+ + D-fructose-6-phosphate  (cytosol)
   Genes: EMQU_RS11505

4. Arbutin 6-phosphate glucohydrolase, EC 3.2.1.86
   H2O + Arbutin-6P <=> D-glucose-6-phosphate + Quinol  (cytosol)
   Genes: EMQU_RS01260 and EMQU_RS00120 and EMQU_RS09410 and EMQU_RS10665 and EMQU_RS09415 and EMQU_RS01475 and EMQU_RS02990 and EMQU_RS02330

Genes: EMQU_RS07805, EMQU_RS11195, EMQU_RS11350, EMQU_RS07800, EMQU_RS00880, EMQU_RS11505, EMQU_RS01260, EMQU_RS00120, EMQU_RS09410, EMQU_RS10665, EMQU_RS09415, EMQU_RS01475, EMQU_RS02990, EMQU_RS02330

Subsystem: Alternate Carbon Metabolism